# Alanine, aspartate and glutamate metabolism - Trichoderma reesei QM6a
KEGG pathway tre00250
Organism: Trichoderma reesei QM6a (Eukaryotes > Fungi > Ascomycetes > Sordariomycetes)
Projected from a reference pathway through KEGG orthologs, so not all of it need apply to this organism.
Class: Metabolism > Amino acid metabolism

## GABA (gamma-Aminobutyrate) shunt (module M00027, complete in this genome)
(1) L-Glutamate => 4-Aminobutanoate. L-Glutamate <=> 4-Aminobutanoate + CO2 (R00261, EC 4.1.1.15). Catalysed by glutamate decarboxylase: TRIREDRAFT_121664, TRIREDRAFT_122350.
(2) 4-Aminobutanoate <=> Succinate semialdehyde. 4-Aminobutanoate + 2-Oxoglutarate <=> Succinate semialdehyde + L-Glutamate (R01648, EC 2.6.1.19). Catalysed by 4-aminobutyrate aminotransferase / (S)-3-amino-2-methylpropionate transaminase: TRIREDRAFT_110414, TRIREDRAFT_121405.
(3) Succinate semialdehyde => Succinate. Succinate semialdehyde + NAD+ + H2O <=> Succinate + NADH + H+ (R00713, EC 1.2.1.16). Catalysed by succinate-semialdehyde dehydrogenase / glutarate-semialdehyde dehydrogenase: TRIREDRAFT_22741. Alternatively: Succinate semialdehyde + NADP+ + H2O <=> Succinate + NADPH + H+ (R00714, EC 1.2.1.16, 1.2.1.79). Catalysed by succinate-semialdehyde dehydrogenase / glutarate-semialdehyde dehydrogenase: TRIREDRAFT_22741.

## Further reactions
* L-Glutamate <=> Ammonia + 2-Oxoglutarate. L-Glutamate + NAD+ + H2O <=> 2-Oxoglutarate + Ammonia + NADH + H+ (R00243, EC 1.4.1.2). Catalysed by glutamate dehydrogenase: TRIREDRAFT_120943.
* L-Glutamine + 2-Oxoglutarate => L-Glutamate. 2 L-Glutamate + NAD+ <=> L-Glutamine + 2-Oxoglutarate + NADH + H+ (R00093, EC 1.4.1.14). Catalysed by glutamate synthase (NADH): glt1 (TRIREDRAFT_122287).
* L-Glutamate <=> Ammonia + 2-Oxoglutarate. L-Glutamate + NADP+ + H2O <=> 2-Oxoglutarate + Ammonia + NADPH + H+ (R00248, EC 1.4.1.4). Catalysed by glutamate dehydrogenase (NADP+): TRIREDRAFT_73536.
* L-Glutamate => L-Glutamine. ATP + L-Glutamate + Ammonia <=> ADP + Orthophosphate + L-Glutamine (R00253, EC 6.3.1.2). Catalysed by glutamine synthetase: TRIREDRAFT_122811, TRIREDRAFT_80627.
* L-Glutamine => Ammonia + L-Glutamate. L-Glutamine + H2O <=> L-Glutamate + Ammonia (R00256, EC 6.3.5.5). Catalysed by carbamoyl-phosphate synthase large subunit: TRIREDRAFT_108459; carbamoyl-phosphate synthase small subunit: arg2 (TRIREDRAFT_122226); carbamoyl-phosphate synthase / aspartate carbamoyltransferase: TRIREDRAFT_55928.
* L-Glutamine => Carbamoyl phosphate. 2 ATP + L-Glutamine + HCO3- + H2O <=> 2 ADP + Orthophosphate + L-Glutamate + Carbamoyl phosphate (R00575, EC 6.3.5.5). Catalysed by carbamoyl-phosphate synthase large subunit: TRIREDRAFT_108459; carbamoyl-phosphate synthase small subunit: arg2; carbamoyl-phosphate synthase / aspartate carbamoyltransferase: TRIREDRAFT_55928.
* 2-Oxoglutaramate => 2-Oxoglutarate. 2-Oxoglutaramate + H2O <=> 2-Oxoglutarate + Ammonia (R00269, EC 3.5.1.3). Catalysed by omega-amidase: TRIREDRAFT_104803, TRIREDRAFT_5091.
* L-Glutamine => D-Glucosamine 6-phosphate. L-Glutamine + D-Fructose 6-phosphate <=> L-Glutamate + D-Glucosamine 6-phosphate (R00768, EC 2.6.1.16). Catalysed by glutamine---fructose-6-phosphate transaminase (isomerizing): TRIREDRAFT_122385.
* L-Glutamine => 5-Phosphoribosylamine. 5-Phosphoribosylamine + Diphosphate + L-Glutamate <=> L-Glutamine + 5-Phospho-alpha-D-ribose 1-diphosphate + H2O (R01072, EC 2.4.2.14). Catalysed by amidophosphoribosyltransferase: TRIREDRAFT_120952.
* (S)-1-Pyrroline-5-carboxylate <=> L-Glutamate. (S)-1-Pyrroline-5-carboxylate + NAD+ + 2 H2O <=> L-Glutamate + NADH + H+ (R00707, EC 1.2.1.88). Catalysed by 1-pyrroline-5-carboxylate dehydrogenase: TRIREDRAFT_82601.
* (S)-1-Pyrroline-5-carboxylate <=> L-Glutamate. (S)-1-Pyrroline-5-carboxylate + NADP+ + 2 H2O <=> L-Glutamate + NADPH + H+ (R00708, EC 1.2.1.88). Catalysed by 1-pyrroline-5-carboxylate dehydrogenase: TRIREDRAFT_82601.
* L-Alanine <=> Pyruvate. L-Alanine + 2-Oxoglutarate <=> Pyruvate + L-Glutamate (R00258, EC 2.6.1.2). Catalysed by alanine transaminase: TRIREDRAFT_109187.
* L-Alanine => Pyruvate. L-Alanine + Glyoxylate <=> Pyruvate + Glycine (R00369, EC 2.6.1.44). Catalysed by alanine-glyoxylate transaminase / serine-glyoxylate transaminase / serine-pyruvate transaminase: TRIREDRAFT_121814.
* 2-Oxosuccinamate => Oxaloacetate. 2-Oxosuccinamate + H2O <=> Oxaloacetate + Ammonia (R00348, EC 3.5.1.3). Catalysed by omega-amidase: TRIREDRAFT_104803, TRIREDRAFT_5091.
* L-Aspartate <=> Oxaloacetate. L-Aspartate + 2-Oxoglutarate <=> Oxaloacetate + L-Glutamate (R00355, EC 2.6.1.1). Catalysed by aspartate aminotransferase, cytoplasmic: TRIREDRAFT_74725; aspartate aminotransferase, mitochondrial: TRIREDRAFT_5233.
* L-Asparagine => L-Aspartate. L-Asparagine + H2O <=> L-Aspartate + Ammonia (R00485, EC 3.5.1.1). Catalysed by L-asparaginase: TRIREDRAFT_81454.
* L-Aspartate <=> L-Asparagine. ATP + L-Aspartate + L-Glutamine + H2O <=> AMP + Diphosphate + L-Asparagine + L-Glutamate (R00578, EC 6.3.5.4). Catalysed by asparagine synthase (glutamine-hydrolysing): asn1 (TRIREDRAFT_79037).
* L-Aspartate => N6-(1,2-Dicarboxyethyl)-AMP. GTP + IMP + L-Aspartate <=> GDP + Orthophosphate + N6-(1,2-Dicarboxyethyl)-AMP (R01135, EC 6.3.4.4). Catalysed by adenylosuccinate synthase: TRIREDRAFT_58651.
* N6-(1,2-Dicarboxyethyl)-AMP => Fumarate. N6-(1,2-Dicarboxyethyl)-AMP <=> Fumarate + AMP (R01083, EC 4.3.2.2). Catalysed by adenylosuccinate lyase: TRIREDRAFT_65179.
* L-Aspartate => N-Carbamoyl-L-aspartate. Carbamoyl phosphate + L-Aspartate <=> Orthophosphate + N-Carbamoyl-L-aspartate (R01397, EC 2.1.3.2). Catalysed by carbamoyl-phosphate synthase / aspartate carbamoyltransferase: TRIREDRAFT_55928.
* L-Aspartate => N-(L-Arginino)succinate. ATP + L-Citrulline + L-Aspartate <=> AMP + Diphosphate + N-(L-Arginino)succinate (R01954, EC 6.3.4.5). Catalysed by argininosuccinate synthase: TRIREDRAFT_72643, TRIREDRAFT_82619.
* N-(L-Arginino)succinate => Fumarate. N-(L-Arginino)succinate <=> Fumarate + L-Arginine (R01086, EC 4.3.2.1). Catalysed by argininosuccinate lyase: TRIREDRAFT_80268.

## Compounds on the reference map, across all species
Ammonia; Pyruvate; L-Glutamate; 2-Oxoglutarate; Oxaloacetate; L-Alanine; Succinate; L-Aspartate; L-Glutamine; Fumarate; L-Asparagine; Citrate; Carbamoyl phosphate; Succinate semialdehyde; 4-Aminobutanoate; D-Glucosamine 6-phosphate; D-Aspartate; N-Carbamoyl-L-aspartate; 2-Oxoglutaramate; N-Acetyl-L-aspartate; 2-Oxosuccinamate; 5-Phosphoribosylamine; N-(L-Arginino)succinate; N6-(1,2-Dicarboxyethyl)-AMP; (S)-1-Pyrroline-5-carboxylate; N-Acetylaspartylglutamate; beta-Citryl-L-glutamate; N-Acetylaspartylglutamylglutamate

## Modules complete in this genome
* GABA (gamma-Aminobutyrate) shunt (M00027)

## Related pathways
* Glycolysis / Gluconeogenesis; Citrate cycle (TCA cycle); Arginine biosynthesis; Purine metabolism; Pyrimidine metabolism; Glycine, serine and threonine metabolism; Monobactam biosynthesis; Lysine biosynthesis; Arginine and proline metabolism; Histidine metabolism; beta-Alanine metabolism; Cyanoamino acid metabolism; D-Amino acid metabolism; Glutathione metabolism; Amino sugar and nucleotide sugar metabolism; Pyruvate metabolism; Glyoxylate and dicarboxylate metabolism; Butanoate metabolism; C5-Branched dibasic acid metabolism; Nicotinate and nicotinamide metabolism; Pantothenate and CoA biosynthesis; Porphyrin metabolism; Nitrogen metabolism
